AGORA 1.03 Afipia birgiae 34632: Purine catabolism
Organism: Afipia birgiae 34632
7 reactions and 9 genes.

1. 5aizc decarboxylase
   5-amino-1-(5-phospho-D-ribosyl)imidazole-4-carboxylate + H+ → 5-amino-1-(5-phospho-D-ribosyl)imidazole + CO2  (cytosol)
   Genes: (g.25402.CDS.203 and g.25402.CDS.142) or g.25402.CDS.203 or g.25402.CDS.142

2. adenosine hydrolase, EC 3.2.2.1, 3.2.2.7, 3.2.2.8
   Adenosine + H2O → Adenine + D-ribose  (cytosol)
   Genes: g.25402.CDS.3650

3. Guanine Deaminase, EC 3.5.4.3
   Guanine + H2O + H+ → Ammonium + Xanthine  (cytosol)
   Genes: g.25402.CDS.353 or g.25402.CDS.3756

4. xanthine phosphoribosyltransferase, EC 2.4.2.22, 2.4.2.8
   5-Phospho-alpha-D-ribose 1-diphosphate + Xanthine → Diphosphate + Xanthosine 5-phosphate  (cytosol)
   Genes: g.25402.CDS.1654

5. Xanthine:NAD+ Oxidoreductase
   H2O + NAD+ + Xanthine → H+ + NADH + Urate  (cytosol)
   Genes: g.25402.CDS.689 or (g.25402.CDS.228 and unknown genes

6. 5-Nucleotidase (IMP), EC 3.1.3.5, 3.1.3.99
   H2O + IMP → Inosine + phosphate  (cytosol)

7. Ureidoglycine aminohydrolase
   H2O + Ureidoglycine ⇌ Ammonium + (-)-Ureidoglycolate  (cytosol)
   Genes: g.25402.CDS.4200

Genes: g.25402.CDS.203, g.25402.CDS.142, g.25402.CDS.3650, g.25402.CDS.353, g.25402.CDS.3756, g.25402.CDS.4200, g.25402.CDS.1654, g.25402.CDS.689, g.25402.CDS.228